# Oxidative phosphorylation - Bifidobacterium breve DSM 20213 = JCM 1192
KEGG pathway bbrd00190
Organism: Bifidobacterium breve DSM 20213 = JCM 1192 (Prokaryotes > Bacteria > Actinomycetota > Bifidobacterium)
Derived from the reference map by orthology, which does not show that the pathway is active here.
Class: Metabolism > Energy metabolism

[Reactions]
  Succinate + Quinone => Fumarate + Hydroquinone. Quinone + Succinate <=> Hydroquinone + Fumarate (R02164, EC 1.3.5.1). Catalysed by succinate dehydrogenase flavoprotein subunit: BBBR_0770; succinate dehydrogenase iron-sulfur subunit: BBBR_0769.

[Other genes on the map]
  BBBR_0264: ATP synthase alpha subunit [K02111; EC 7.1.2.2, 7.2.2.1]
  BBBR_0266: ATP synthase beta subunit [K02112; EC 7.1.2.2, 7.2.2.1]
  BBBR_0265: ATP synthase gamma subunit [K02115]
  BBBR_0263: ATP synthase delta subunit [K02113]
  BBBR_0267: ATP synthase epsilon subunit [K02114]
  BBBR_0260: ATP synthase subunit A [K02108]
  BBBR_0262: ATP synthase subunit B [K02109]
  BBBR_0261: ATP synthase subunit C [K02110]
  BBBR_0256: inorganic pyrophosphatase [K01507; EC 3.6.1.1]
  BBBR_1775: polyphosphate kinase [K00937; EC 2.7.4.1]

[Modules complete in this genome]
  F-type ATPase, prokaryotes and chloroplasts (M00157)
